One subsystem of EMBL GEMs Wolbachia endosymbiont of Cimex lectularius wCle, a genome-scale metabolic model of Wolbachia endosymbiont of Cimex lectularius wCle: 4 reactions and 1 gene.
The model file names no subsystems; reactions are grouped by the subsystem or pathway that their identifiers have in BiGG, VMH, KEGG or MetaCyc, so a group may be only a fragment of its pathway.

1. Phenylalanine transaminase, EC 2.6.1.9
   2-Oxoglutarate + L-Phenylalanine <=> L-Glutamate + Phenylpyruvate  (cytosol)
   Genes: WP_041045739.1

2. Tyrosine transaminase, EC 2.6.1.1, 2.6.1.5, 2.6.1.57
   2-Oxoglutarate + L-Tyrosine <=> 3-(4-Hydroxyphenyl)pyruvate + L-Glutamate  (cytosol)
   Genes: WP_041045739.1

3. Indolepyruvate ferredoxin oxidoreductase (hydroxyphenylpyvurate)
   3-(4-Hydroxyphenyl)pyruvate + CoA + Ferredoxin (oxidized form 4:2) <=> CO2 + H+ + 4 Hydroxyphenylacetyl CoA C29H42N7O18P3S + Ferredoxin (reduced form 4:2)  (cytosol)

4. Indolepyruvate ferredoxin oxidoreductase (phenylpyvurate)
   CoA + Phenylpyruvate + Ferredoxin (oxidized form 4:2) <=> CO2 + H+ + Phenylacetyl-CoA + Ferredoxin (reduced form 4:2)  (cytosol)

Subsystem: Tyrosine, Tryptophan, and Phenylalanine Metabolism